Bacteroides_thetaiotaomicron_VPI_5482&Escherichia_coli_str_K_12_substr_MG1655 (Aruldoss-Immanuel/Community_model): Nitrogen metabolism
Organism: Bacteroides thetaiotaomicron
12 reactions and 30 genes.

1. Ammonia-forming cytochrome c nitrite reductase, periplasmic (Menaquinol) (NO2rPmq_org1)
   2 H+ [e org1] + 3 Menaquinol 8 [c org1] + Nitrite [e org1] -> 2 H2O [e org1] + 3 Menaquinone 8 [c org1] + Ammonium [e org1]
   Genes: BT_1418_org1 and BT_1417_org1 and BT_1416_org1 and BT_1415_org1

2. carbamate hydro-lyase (CBMTHL_org2)
   Cyanate + H2O -> Carbamate  (c org2)
   Genes: 511145.12.peg.348_org2

3. carbamate hydro-lyase (CBMTHL2_org2)
   Carbamate + 2 H+ <-> CO2 + Ammonium  (c org2)

4. Respiratory nitrate reductase, periplasmic (Menaquinol) (NO3rPmq_org2)
   Menaquinol 8 [c org2] + Nitrate [e org2] -> H2O [e org2] + Menaquinone 8 [c org2] + Nitrite [e org2]
   Genes: b2206_org2 and b2205_org2 and b2204_org2 and b2203_org2 and b2202_org2

5. Ammonia-forming cytochrome c nitrite reductase, periplasmic (Menaquinol) (NO2rPmq_org2)
   2 H+ [e org2] + 3 Menaquinol 8 [c org2] + Nitrite [e org2] -> 2 H2O [e org2] + 3 Menaquinone 8 [c org2] + Ammonium [e org2]
   Genes: b4070_org2 and b4071_org2 and b4072_org2 and b4073_org2

6. Ammonia-forming cytochrome c nitrite reductase, periplasmic (Ubiquinol) (NO2rPuq_org2)
   2 H+ [e org2] + Nitrite [e org2] + 3 Ubiquinol-8 [c org2] -> 2 H2O [e org2] + Ammonium [e org2] + 3 Ubiquinone-8 [c org2]
   Genes: b4070_org2 and b4071_org2 and b4072_org2 and b4073_org2

7. Respiratory nitrate reductase, periplasmic (Ubiquinol) (NO3rPuq_org2)
   Nitrate [e org2] + Ubiquinol-8 [c org2] -> H2O [e org2] + Nitrite [e org2] + Ubiquinone-8 [c org2]
   Genes: b2206_org2 and b2205_org2 and b2204_org2 and b2203_org2 and b2202_org2

8. nitric oxide dioxygenase (NODOx_org2)
   NADH + 2 Nitric oxide + 2 O2 -> H+ + NAD+ + 2 Nitrate  (c org2)
   Genes: 511145.12.peg.2654_org2

9. Nitrate reductase (Ubiquinol-8) (NO3R1_org2)
   2 H+ [c org2] + Nitrate [c org2] + Ubiquinol-8 [c org2] -> H2O [c org2] + 2 H+ [e org2] + Nitrite [c org2] + Ubiquinone-8 [c org2]
   Genes: (511145.12.peg.1276_org2 and 511145.12.peg.1277_org2 and 511145.12.peg.1278_org2 and 511145.12.peg.1279_org2) or (511145.12.peg.1531_org2 and 511145.12.peg.1532_org2 and 511145.12.peg.1533_org2 and 511145.12.peg.1534_org2) or (511145.12.peg.2291_org2 and 511145.12.peg.2292_org2 and 511145.12.peg.2293_org2 and 511145.12.peg.2294_org2 and 511145.12.peg.2295_org2)

10. Nitrate reductase (Menaquinol-8) (NO3R2_org2)
   2 H+ [c org2] + Menaquinol 8 [c org2] + Nitrate [c org2] -> H2O [c org2] + 2 H+ [e org2] + Menaquinone 8 [c org2] + Nitrite [c org2]
   Genes: (511145.12.peg.1276_org2 and 511145.12.peg.1277_org2 and 511145.12.peg.1278_org2 and 511145.12.peg.1279_org2) or (511145.12.peg.1531_org2 and 511145.12.peg.1532_org2 and 511145.12.peg.1533_org2 and 511145.12.peg.1534_org2) or 511145.12.peg.2295_org2 or 511145.12.peg.3459_org2

11. nitric oxide dioxygenase (NODOy_org2)
   NADPH + 2 Nitric oxide + 2 O2 -> H+ + NADP+ + 2 Nitrate  (c org2)
   Genes: 511145.12.peg.2654_org2

12. Ureidoglycolate hydrolase (UGLYCH_org2)
   H2O + 2 H+ + (-)-Ureidoglycolate -> CO2 + glyoxylate + 2 Ammonium  (c org2)
   Genes: 511145.12.peg.526_org2